One subsystem of AGORA2 Streptococcus pneumoniae NP127, a genome-scale metabolic model of Streptococcus pneumoniae NP127, version 2.01: 3 reactions and 5 genes.

- H2O + O-Phospho-4-hydroxy-L-threonine → 4-Hydroxy-L-threonine + phosphate in the cytosol. 4-Hydroxy-L-threonine synthase (EC 4.2.3.1), encoded by SPAR145_RS13400. MetaNetX MNXR239.
- Glyceraldehyde 3-phosphate + L-glutamine + D-ribulose 5-phosphate(2-) → L-glutamate + 3 H2O + H+ + phosphate + Pyridoxal 5-phosphate in the cytosol. Pyridoxine biosynthesis glutamine amidotransferase (EC 2.4.2.-), encoded by SPAR145_RS10325 or SPAR145_RS10330. MetaNetX MNXR79873.
- ATP + Pyridoxal → ADP + H+ + Pyridoxal 5-phosphate in the cytosol. Pyridoxal Kinase (EC 2.7.1.35), encoded by 760886.3.1591_12.peg or 760886.3.1599_12.peg. Rhea 10227; KEGG R00174; MetaNetX MNXR103361.

Genes: SPAR145_RS13400, SPAR145_RS10325, SPAR145_RS10330, 760886.3.1591_12.peg, 760886.3.1599_12.peg

Subsystem: Vitamin B6 metabolism